Pathway: Metabolic pathways - Anopheles merus (part 4 of 8)
KEGG pathway amer01100
Organism: Anopheles merus (Eukaryotes > Animals > Insects > Diptera)
Derived from the reference map by orthology, which does not show that the pathway is active here.
Only part of this genome's gene assignments is listed here.

De novo pyrimidine biosynthesis, glutamine (+ PRPP) => UMP (module M00051, partly present):
Step 5: Orotate + 5-Phospho-alpha-D-ribose 1-diphosphate <=> Orotidine 5'-phosphate. Orotidine 5'-phosphate + Diphosphate <=> Orotate + 5-Phospho-alpha-D-ribose 1-diphosphate (R01870, EC 2.4.2.10). Catalysed by uridine monophosphate synthetase: r-l (121587628).
Step 6: Orotidine 5'-phosphate <=> UMP. Orotidine 5'-phosphate <=> UMP + CO2 (R00965, EC 4.1.1.23). Catalysed by uridine monophosphate synthetase: r-l.

Photorespiration (module M00532, partly present):
Step 1: D-Ribulose 1,5-bisphosphate <=> 2-Phosphoglycolate + 3-Phospho-D-glycerate. Reaction R03140.
Step 2: 2-Phosphoglycolate <=> Glycolate. 2-Phosphoglycolate + H2O <=> Glycolate + Orthophosphate (R01334, EC 3.1.3.18). Catalysed by phosphoglycolate phosphatase: 121598451.
Step 3: Glycolate + Oxygen <=> Glyoxylate + Hydrogen peroxide. Reaction R00475.
Step 4: Hydrogen peroxide => Oxygen. 2 Hydrogen peroxide <=> Oxygen + 2 H2O (R00009, EC 1.11.1.6). Catalysed by catalase: 121592735.
Step 5: From the product of step 3: Glyoxylate + L-Glutamate <=> 2-Oxoglutarate + Glycine. Glycine + 2-Oxoglutarate <=> Glyoxylate + L-Glutamate (R00372, EC 2.6.1.44). Catalysed by alanine-glyoxylate transaminase / (R)-3-amino-2-methylpropionate-pyruvate transaminase: 121600474; alanine-glyoxylate transaminase / serine-glyoxylate transaminase / serine-pyruvate transaminase: Agxt (121589235), 121599740.
* Alternative to step 5: Glyoxylate <=> Glycine. L-Alanine + Glyoxylate <=> Pyruvate + Glycine (R00369, EC 2.6.1.44). Catalysed by alanine-glyoxylate transaminase / (R)-3-amino-2-methylpropionate-pyruvate transaminase: 121600474; alanine-glyoxylate transaminase / serine-glyoxylate transaminase / serine-pyruvate transaminase: Agxt, 121599740.
Step 6: Glycine <=> L-Serine. 5,10-Methylenetetrahydrofolate + Glycine + H2O <=> Tetrahydrofolate + L-Serine (R00945, EC 2.1.2.1). Catalysed by glycine hydroxymethyltransferase: Shmt (121601232).
Step 7: L-Serine + Glyoxylate <=> Hydroxypyruvate + Glycine (R00588, EC 2.6.1.45). Catalysed by alanine-glyoxylate transaminase / serine-glyoxylate transaminase / serine-pyruvate transaminase: Agxt, 121599740.
Step 8: Hydroxypyruvate <=> D-Glycerate. Reaction R01388 or R01392.
Step 9: D-Glycerate <=> 3-Phospho-D-glycerate. Reaction R01514.
Step 10: From the product of step 7: Glycine <=> Ammonia. Reaction R01221 (121589393, 121600655, 121589804, ppl), as in step 4 of module M00621.

beta-Oxidation, peroxisome, tri/dihydroxycholestanoyl-CoA => choloyl/chenodeoxycholoyl-CoA (module M00862, partly present):
Step 1: (25S)-3alpha,7alpha,12alpha-Trihydroxy-5beta-cholestan-26-oyl-CoA <=> (24E)-3alpha,7alpha,12alpha-Trihydroxy-5beta-cholest-24-enoyl-CoA. Reaction R08735.
Step 2: (24E)-3alpha,7alpha,12alpha-Trihydroxy-5beta-cholest-24-enoyl-CoA <=> (24R,25R)-3alpha,7alpha,12alpha,24-Tetrahydroxy-5beta-cholestanoyl-CoA. (24R,25R)-3alpha,7alpha,12alpha,24-Tetrahydroxy-5beta-cholestanoyl-CoA <=> (24E)-3alpha,7alpha,12alpha-Trihydroxy-5beta-cholest-24-enoyl-CoA + H2O (R04813, EC 4.2.1.107). Catalysed by (3R)-3-hydroxyacyl-CoA dehydrogenase / 3a,7a,12a-trihydroxy-5b-cholest-24-enoyl-CoA hydratase / enoyl-CoA hydratase 2: 121597830.
Step 3: (24R,25R)-3alpha,7alpha,12alpha,24-Tetrahydroxy-5beta-cholestanoyl-CoA <=> 3alpha,7alpha,12alpha-Trihydroxy-5beta-24-oxocholestanoyl-CoA. (24R,25R)-3alpha,7alpha,12alpha,24-Tetrahydroxy-5beta-cholestanoyl-CoA + NAD+ <=> 3alpha,7alpha,12alpha-Trihydroxy-5beta-24-oxocholestanoyl-CoA + NADH + H+ (R04812, EC 1.1.1.-). Catalysed by (3R)-3-hydroxyacyl-CoA dehydrogenase / 3a,7a,12a-trihydroxy-5b-cholest-24-enoyl-CoA hydratase / enoyl-CoA hydratase 2: 121597830.
Step 4: 3alpha,7alpha,12alpha-Trihydroxy-5beta-24-oxocholestanoyl-CoA <=> Choloyl-CoA. Propanoyl-CoA + Choloyl-CoA <=> CoA + 3alpha,7alpha,12alpha-Trihydroxy-5beta-24-oxocholestanoyl-CoA (R03719, EC 2.3.1.176). Catalysed by sterol carrier protein 2: 121596204.
Step 5: New starting compound: (25S)-3alpha,7alpha-Dihydroxy-5beta-cholestanoyl-CoA <=> (24E)-3alpha,7alpha-Dihydroxy-5beta-cholest-24-enoyl-CoA. Reaction R08740.
Step 6: (24E)-3alpha,7alpha-Dihydroxy-5beta-cholest-24-enoyl-CoA <=> (24R,25R)-3alpha,7alpha,24-Trihydroxy-5beta-cholestanoyl-CoA. (24E)-3alpha,7alpha-Dihydroxy-5beta-cholest-24-enoyl-CoA + H2O <=> (24R,25R)-3alpha,7alpha,24-Trihydroxy-5beta-cholestanoyl-CoA (R04809, EC 4.2.1.107). Catalysed by (3R)-3-hydroxyacyl-CoA dehydrogenase / 3a,7a,12a-trihydroxy-5b-cholest-24-enoyl-CoA hydratase / enoyl-CoA hydratase 2: 121597830.
Step 7: (24R,25R)-3alpha,7alpha,24-Trihydroxy-5beta-cholestanoyl-CoA <=> 3alpha,7alpha-Dihydroxy-5beta-24-oxocholestanoyl-CoA. (24R,25R)-3alpha,7alpha,24-Trihydroxy-5beta-cholestanoyl-CoA + NAD+ <=> 3alpha,7alpha-Dihydroxy-5beta-24-oxocholestanoyl-CoA + NADH + H+ (R04810, EC 1.1.1.-). Catalysed by (3R)-3-hydroxyacyl-CoA dehydrogenase / 3a,7a,12a-trihydroxy-5b-cholest-24-enoyl-CoA hydratase / enoyl-CoA hydratase 2: 121597830.
Step 8: 3alpha,7alpha-Dihydroxy-5beta-24-oxocholestanoyl-CoA <=> Chenodeoxycholoyl-CoA. Propanoyl-CoA + Chenodeoxycholoyl-CoA <=> CoA + 3alpha,7alpha-Dihydroxy-5beta-24-oxocholestanoyl-CoA (R04811, EC 2.3.1.176). Catalysed by sterol carrier protein 2: 121596204.

N-glycan biosynthesis, complex type (module M00075, partly present):
Step 1: (GlcNAc)3 (Man)5 (Asn)1 <=> (GlcNAc)3 (Man)3 (Asn)1. G00013 + 2 H2O <=> G00014 + 2 alpha-D-Mannose (R05984, EC 3.2.1.114). Catalysed by alpha-mannosidase II: alpha-Man-IIa (121587851).
Step 2: (GlcNAc)3 (Man)3 (Asn)1 <=> (GlcNAc)4 (Man)3 (Asn)1. UDP-N-acetyl-D-glucosamine + G00014 <=> UDP + G00015 (R05985, EC 2.4.1.143). Catalysed by alpha-1,6-mannosyl-glycoprotein beta-1,2-N-acetylglucosaminyltransferase: Mgat2 (121590866).
Step 3: (GlcNAc)4 (Man)3 (Asn)1 <=> (GlcNAc)5 (Man)3 (Asn)1. UDP-N-acetyl-D-glucosamine + G00015 <=> UDP + G00019 (R05986, EC 2.4.1.144). Catalysed by beta-1,4-mannosyl-glycoprotein beta-1,4-N-acetylglucosaminyltransferase: 121595982.
Step 4: From the product of step 2: (GlcNAc)4 (Man)3 (Asn)1 <=> (GlcNAc)5 (Man)3 (Asn)1. UDP-N-acetyl-D-glucosamine + G00015 <=> UDP + G00020 (R05987, EC 2.4.1.145). Catalysed by alpha-1,3-mannosylglycoprotein beta-1,4-N-acetylglucosaminyltransferase A/B: Mgat4a (121593213).
Step 5: (GlcNAc)5 (Man)3 (Asn)1 <=> (GlcNAc)6 (Man)3 (Asn)1. Reaction R05991.
Step 6: (GlcNAc)6 (Man)3 (Asn)1 <=> (GlcNAc)7 (Man)3 (Asn)1. Reaction R05992.
Step 7: From the product of step 2: (GlcNAc)4 (Man)3 (Asn)1 <=> Core fucose. GDP-L-fucose + G00015 <=> GDP + Core fucose (R05988, EC 2.4.1.68). Catalysed by glycoprotein 6-alpha-L-fucosyltransferase: FucT6 (121589173).
Step 8: Core fucose <=> (Gal)2 (GlcNAc)4 (LFuc)1 (Man)3 (Asn)1. Reaction R05989.
Step 9: (Gal)2 (GlcNAc)4 (LFuc)1 (Man)3 (Asn)1 <=> DS 3. Reaction R05990.

NAD biosynthesis, tryptophan => quinolinate => NAD (module M00912, partly present):
Step 1: L-Tryptophan <=> L-Formylkynurenine. L-Tryptophan + Oxygen <=> L-Formylkynurenine (R00678, EC 1.13.11.11). Catalysed by tryptophan 2,3-dioxygenase: vermilion (121588398).
Step 2: L-Formylkynurenine <=> L-Kynurenine. L-Formylkynurenine + H2O <=> Formate + L-Kynurenine (R01959, EC 3.5.1.9). Catalysed by arylformamidase: 121597917.
Step 3: L-Kynurenine <=> 3-Hydroxy-L-kynurenine. L-Kynurenine + Oxygen + NADPH + H+ <=> 3-Hydroxy-L-kynurenine + NADP+ + H2O (R01960, EC 1.14.13.9). Catalysed by kynurenine 3-monooxygenase: cn (121593086).
Step 4: 3-Hydroxy-L-kynurenine <=> 3-Hydroxyanthranilate. Reaction R02668.
Step 5: 3-Hydroxyanthranilate <=> 2-Amino-3-carboxymuconate semialdehyde. Reaction R02665.
Step 6: 2-Amino-3-carboxymuconate semialdehyde <=> Quinolinate. Quinolinate + H2O <=> 2-Amino-3-carboxymuconate semialdehyde (R04293). Non-enzymatic.
Step 7: Quinolinate <=> Nicotinate D-ribonucleotide. Reaction R03348.
Step 8: Nicotinate D-ribonucleotide <=> Deamino-NAD+. ATP + Nicotinate D-ribonucleotide <=> Diphosphate + Deamino-NAD+ (R03005, EC 2.7.7.1, 2.7.7.18). Catalysed by nicotinamide mononucleotide adenylyltransferase: Nmnat (121596394).
Step 9: Deamino-NAD+ <=> NAD+. ATP + Deamino-NAD+ + L-Glutamine + H2O <=> AMP + Diphosphate + NAD+ + L-Glutamate (R00257, EC 6.3.5.1). Catalysed by NAD+ synthase (glutamine-hydrolysing): Nadsyn (121603689).

Guanine ribonucleotide biosynthesis, IMP => GDP,GTP (module M00050, partly present):
Step 1: IMP <=> Xanthosine 5'-phosphate. IMP + NAD+ + H2O <=> Xanthosine 5'-phosphate + NADH + H+ (R01130, EC 1.1.1.205). Catalysed by IMP dehydrogenase: ras (121598618).
Step 2: Xanthosine 5'-phosphate <=> GMP. ATP + Xanthosine 5'-phosphate + Ammonia <=> AMP + Diphosphate + GMP (R01230, EC 6.3.5.2). Catalysed by GMP synthase (glutamine-hydrolysing): bur (121596542). Alternatively: ATP + Xanthosine 5'-phosphate + L-Glutamine + H2O <=> AMP + Diphosphate + GMP + L-Glutamate (R01231, EC 6.3.5.2). Catalysed by GMP synthase (glutamine-hydrolysing): bur.
Step 3: GMP <=> GDP. ATP + GMP <=> ADP + GDP (R00332, EC 2.7.4.8). Catalysed by guanylate kinase: 121600624.
Step 4: GDP <=> GTP. Reaction R00330.

Deoxyribonucleotide biosynthesis, ADP/GDP/CDP/UDP => dATP/dGTP/dCTP/dUTP (module M00053, partly present):
Step 1: ADP <=> dADP. dADP + Thioredoxin disulfide + H2O <=> Thioredoxin + ADP (R02017, EC 1.17.4.1). Catalysed by ribonucleoside-diphosphate reductase subunit M1: RnrL; ribonucleoside-diphosphate reductase subunit M2: RnrS.
Step 2: dADP <=> dATP. Reaction R01137.
Step 3: New starting compound: GDP <=> dGDP. dGDP + Thioredoxin disulfide + H2O <=> GDP + Thioredoxin (R02019, EC 1.17.4.1). Catalysed by ribonucleoside-diphosphate reductase subunit M1: RnrL; ribonucleoside-diphosphate reductase subunit M2: RnrS.
Step 4: dGDP <=> dGTP. Reaction R01857.
Step 5: New starting compound: CDP <=> dCDP. dCDP + Thioredoxin disulfide + H2O <=> Thioredoxin + CDP (R02024, EC 1.17.4.1). Catalysed by ribonucleoside-diphosphate reductase subunit M1: RnrL; ribonucleoside-diphosphate reductase subunit M2: RnrS.
Step 6: dCDP <=> dCTP. Reaction R02326.
Step 7: New starting compound: UDP <=> dUDP. Reaction R02018 (RnrL, RnrS), as in step 1 of module M00938.
Step 8: dUDP <=> dUTP. Reaction R02331.

Catecholamine biosynthesis, tyrosine => dopamine => noradrenaline => adrenaline (module M00042, partly present):
Step 1: L-Tyrosine <=> 3,4-Dihydroxy-L-phenylalanine. L-Tyrosine + Oxygen <=> 3,4-Dihydroxy-L-phenylalanine + H2O (R00731, EC 1.14.18.1). Catalysed by tyrosinase: 121592419, 121592420, 121592421, 121593435. Alternatively: Tetrahydrobiopterin + L-Tyrosine + Oxygen <=> 3,4-Dihydroxy-L-phenylalanine + Dihydrobiopterin + H2O (R01815, EC 1.14.16.2). Catalysed by tyrosine 3-monooxygenase: ple (121592380).
Step 2: 3,4-Dihydroxy-L-phenylalanine <=> Dopamine. 3,4-Dihydroxy-L-phenylalanine <=> Dopamine + CO2 (R02080, EC 4.1.1.28). Catalysed by aromatic-L-amino-acid/L-tryptophan decarboxylase: 121595893.
Step 3: Dopamine <=> L-Noradrenaline. Dopamine + 2 Ascorbate + Oxygen <=> L-Noradrenaline + 2 Monodehydroascorbate + H2O (R02535, EC 1.14.17.1). Catalysed by dopamine beta-monooxygenase: Tbh (121600202).
Step 4: L-Noradrenaline <=> L-Adrenaline. Reaction R02533.

N-glycan precursor trimming (module M00073, partly present):
Step 1: (Glc)3 (GlcNAc)2 (Man)9 (Asn)1 <=> (Glc)2 (GlcNAc)2 (Man)9 (Asn)1. Reaction R05979.
Step 2: (Glc)2 (GlcNAc)2 (Man)9 (Asn)1 <=> (Glc)1 (GlcNAc)2 (Man)9 (Asn)1. H2O + G00171 <=> D-Glucose + G00010 (R05980, EC 3.2.1.207). Catalysed by mannosyl-oligosaccharide alpha-1,3-glucosidase: GCS2alpha (121590055).
Step 3: (Glc)1 (GlcNAc)2 (Man)9 (Asn)1 <=> (GlcNAc)2 (Man)9 (Asn)1. H2O + G00010 <=> D-Glucose + G00011 (R05981, EC 3.2.1.207). Catalysed by mannosyl-oligosaccharide alpha-1,3-glucosidase: GCS2alpha.
Step 4: (GlcNAc)2 (Man)9 (Asn)1 <=> (GlcNAc)2 (Man)8 (Asn)1. H2O + G00011 <=> D-Mannose + G10694 (R06722, EC 3.2.1.209). Catalysed by endoplasmic reticulum Man9GlcNAc2 1,2-alpha-mannosidase: 121589765, 121601504.
Step 5: (GlcNAc)2 (Man)8 (Asn)1 <=> (GlcNAc)2 (Man)5 (Asn)1. G10694 + 3 H2O <=> G00012 + 3 D-Mannose (R12479, EC 3.2.1.113). Catalysed by mannosyl-oligosaccharide alpha-1,2-mannosidase: 121588464.

Keratan sulfate degradation (module M00079, partly present):
Step 1: Keratan sulfate <=> (Gal)2 (GlcNAc)2 (S)3. Reaction R07805.
Step 2: (Gal)2 (GlcNAc)2 (S)3 <=> (Gal)2 (GlcNAc)2 (S)2. Reaction R07806.
Step 3: (Gal)2 (GlcNAc)2 (S)2 <=> (Gal)1 (GlcNAc)2 (S)2. G01977 + H2O <=> G13073 + D-Galactose (R07807, EC 3.2.1.23). Catalysed by beta-galactosidase: 121591054.
Step 4: (Gal)1 (GlcNAc)2 (S)2 <=> (Gal)1 (GlcNAc)2 (S)1. G13073 + H2O <=> G13074 + Sulfate (R07808, EC 3.1.6.14). Catalysed by N-acetylglucosamine-6-sulfatase: 121593697.
Step 5: (Gal)1 (GlcNAc)2 (S)1 <=> (Gal)1 (GlcNAc)1 (S)1. G13074 + H2O <=> G01391 + N-Acetyl-D-glucosamine (R07809, EC 3.2.1.52). Catalysed by hexosaminidase: 121597263, Hexo2 (121603653).
* Alternative to steps 4-5: (Gal)1 (GlcNAc)2 (S)2 <=> (Gal)1 (GlcNAc)1 (S)1. G13073 + H2O <=> G01391 + N-Acetyl-D-glucosamine 6-sulfate (R07810, EC 3.2.1.52). Catalysed by hexosaminidase: 121597263, Hexo2.

Lipoic acid biosynthesis, plants and bacteria, octanoyl-ACP => dihydrolipoyl-E2/H (module M00881, partly present):
Step 1: Octanoyl-[acp] <=> [Lipoyl-carrier protein E2]-N6-octanoyl-L-lysine. Octanoyl-[acp] + Lipoyl-carrier protein E2 <=> [Lipoyl-carrier protein E2]-N6-octanoyl-L-lysine + Acyl-carrier protein (R12427, EC 2.3.1.181). Catalysed by lipoyltransferase 1: Lipt1.
Step 2: [Lipoyl-carrier protein E2]-N6-octanoyl-L-lysine <=> Enzyme N6-(dihydrolipoyl)lysine. [Lipoyl-carrier protein E2]-N6-octanoyl-L-lysine + [Fe-S] cluster scaffold protein carrying a [4Fe-4S]2+ cluster + 2 S-Adenosyl-L-methionine + 2 Reduced [2Fe-2S] ferredoxin + 8 H+ <=> Enzyme N6-(dihydrolipoyl)lysine + [Fe-S] cluster scaffold protein + 2 Hydrogen sulfide + 4 Fe2+ + 2 L-Methionine + 2 5'-Deoxyadenosine + 2 Oxidized [2Fe-2S] ferredoxin (R12423, EC 2.8.1.8). Catalysed by lipoyl synthase: 121600222, 121603151.
Step 3: From the substrate of step 1: Octanoyl-[acp] <=> [Glycine cleavage system H]-N6-octanoyl-L-lysine. Reaction R12428 (Lipt2), as in step 1 of module M00883.
Step 4: [Glycine cleavage system H]-N6-octanoyl-L-lysine <=> Dihydrolipoylprotein. Reaction R12424 (121600222, 121603151), as in step 2 of module M00883.

Ornithine-ammonia cycle (module M00978, partly present):
Step 1: Ammonia <=> L-Glutamine. ATP + L-Glutamate + Ammonia <=> ADP + Orthophosphate + L-Glutamine (R00253, EC 6.3.1.2). Catalysed by glutamine synthetase: Gs2 (121587619), 121596313, 121601782.
Step 2: L-Glutamine <=> Carbamoyl phosphate. Reaction R00575 (rudimentary), as in step 1 of module M00051.
Step 3: Carbamoyl phosphate <=> L-Citrulline. Reaction R01398.
Step 4: L-Citrulline <=> N-(L-Arginino)succinate. ATP + L-Citrulline + L-Aspartate <=> AMP + Diphosphate + N-(L-Arginino)succinate (R01954, EC 6.3.4.5). Catalysed by argininosuccinate synthase: Ass (121587717).
Step 5: N-(L-Arginino)succinate <=> L-Arginine. N-(L-Arginino)succinate <=> Fumarate + L-Arginine (R01086, EC 4.3.2.1). Catalysed by argininosuccinate lyase: Argl (121597452).
Step 6: L-Arginine <=> CO2 + Ammonia. Reaction R13308.

Pyrimidine ribonucleotide biosynthesis, UMP => UDP/UTP,CDP/CTP (module M00052, partly present):
Step 1: UMP <=> UDP. ATP + UMP <=> ADP + UDP (R00158, EC 2.7.4.14). Catalysed by UMP-CMP kinase: Dak1 (121587918).
Step 2: UDP <=> UTP. Reaction R00156.
Step 3: UTP <=> CTP. ATP + UTP + Ammonia <=> ADP + Orthophosphate + CTP (R00571, EC 6.3.4.2). Catalysed by CTP synthase: Ctps (121596123). Alternatively: ATP + UTP + L-Glutamine + H2O <=> ADP + Orthophosphate + CTP + L-Glutamate (R00573, EC 6.3.4.2). Catalysed by CTP synthase: Ctps.
Step 4: CTP <=> CDP. Reaction R00570.

C1-unit interconversion, eukaryotes (module M00141, partly present):
Step 1: Tetrahydrofolate <=> 5,10-Methylenetetrahydrofolate. Reaction R00945 (Shmt), as in step 6 of module M00532.
Step 2: 5,10-Methylenetetrahydrofolate <=> 5,10-Methenyltetrahydrofolate. 5,10-Methylenetetrahydrofolate + NAD+ <=> 5,10-Methenyltetrahydrofolate + NADH (R01218, EC 1.5.1.15). Catalysed by methylenetetrahydrofolate dehydrogenase(NAD+) / 5,10-methenyltetrahydrofolate cyclohydrolase: Nmdmc (121592021).
Step 3: 5,10-Methenyltetrahydrofolate <=> 10-Formyltetrahydrofolate. 5,10-Methenyltetrahydrofolate + H2O <=> 10-Formyltetrahydrofolate + H+ (R01655, EC 3.5.4.9). Catalysed by methylenetetrahydrofolate dehydrogenase(NAD+) / 5,10-methenyltetrahydrofolate cyclohydrolase: Nmdmc.
Step 4: 10-Formyltetrahydrofolate <=> Tetrahydrofolate. Reaction R00943.

Melatonin biosynthesis, animals, tryptophan => serotonin => melatonin (module M00037, partly present):
Step 1: L-Tryptophan <=> 5-Hydroxy-L-tryptophan. Tetrahydrobiopterin + L-Tryptophan + Oxygen <=> 5-Hydroxy-L-tryptophan + Dihydrobiopterin + H2O (R01814, EC 1.14.16.4). Catalysed by tryptophan 5-monooxygenase: Trhn (121594201).
Step 2: 5-Hydroxy-L-tryptophan <=> Serotonin. 5-Hydroxy-L-tryptophan <=> Serotonin + CO2 (R02701, EC 4.1.1.28). Catalysed by aromatic-L-amino-acid/L-tryptophan decarboxylase: 121595893.
Step 3: Serotonin <=> N-Acetylserotonin. Acetyl-CoA + Serotonin <=> CoA + N-Acetylserotonin (R02911, EC 2.3.1.87). Catalysed by arylalkylamine N-acetyltransferase: 121596297.
Step 4: N-Acetylserotonin <=> Melatonin. Reaction R03130.

Dermatan sulfate degradation (module M00076, partly present):
Step 1: Dermatan sulfate <=> (GalNAc)2 (GlcA)1 (LIdoA)1 (S)3. Reaction R07820.
Step 2: (GalNAc)2 (GlcA)1 (LIdoA)1 (S)3 <=> (GalNAc)2 (GlcA)1 (LIdoA)1 (S)2. G13041 + H2O <=> G13042 + Sulfate (R07821, EC 3.1.6.13). Catalysed by iduronate 2-sulfatase: Ids.
Step 3: (GalNAc)2 (GlcA)1 (LIdoA)1 (S)2 <=> (GalNAc)2 (GlcA)1 (S)2. G13042 + H2O <=> G12336 + L-Iduronic acid (R07822, EC 3.2.1.76). Catalysed by L-iduronidase: 121599937.
Step 4: (GalNAc)2 (GlcA)1 (S)2 <=> (GalNAc)2 (GlcA)1 (S)1. Reaction R07823.
Step 5: (GalNAc)2 (GlcA)1 (S)1 <=> DWA-2. G13043 + H2O <=> DWA-2 + N-Acetylgalactosamine (R07824, EC 3.2.1.35). Catalysed by hyaluronoglucosaminidase: 121600342.

Fatty acid biosynthesis, initiation (module M00082, partly present):
Step 1: Acetyl-CoA <=> Malonyl-CoA. Reaction R00742.
Step 2: Malonyl-CoA <=> Malonyl-[acyl-carrier protein]. Malonyl-CoA + Acyl-carrier protein <=> CoA + Malonyl-[acyl-carrier protein] (R01626, EC 2.3.1.39, 2.3.1.85). Catalysed by [acyl-carrier-protein] S-malonyltransferase: beg (121594192); fatty acid synthase, animal type: FASN1.
Step 3: From the substrate of step 1: Acetyl-CoA <=> Acetyl-[acyl-carrier protein]. Acetyl-CoA + Acyl-carrier protein <=> CoA + Acetyl-[acyl-carrier protein] (R01624, EC 2.3.1.85). Catalysed by fatty acid synthase, animal type: FASN1.
Step 4: Acetyl-[acyl-carrier protein] + Malonyl-[acyl-carrier protein] <=> Acetoacetyl-[acp]. Reaction R04355 (FASN1, 121588181), as in step 1 of module M00083.

CMP-Neu5Ac/Neu5Gc biosynthesis, animals, UDP-GlcNAc => CMP-Neu5Ac => CMP-Neu5Gc (module M00955, partly present):
Step 1: UDP-N-acetyl-alpha-D-glucosamine <=> N-Acetyl-D-mannosamine. Reaction R00414.
Step 2: N-Acetyl-D-mannosamine <=> N-Acetyl-D-mannosamine 6-phosphate. Reaction R02705.
Step 3: N-Acetyl-D-mannosamine 6-phosphate <=> N-Acetylneuraminate 9-phosphate. N-Acetylneuraminate 9-phosphate + Orthophosphate <=> N-Acetyl-D-mannosamine 6-phosphate + Phosphoenolpyruvate + H2O (R04435, EC 2.5.1.56, 2.5.1.57). Catalysed by sialic acid synthase: NANS (121589583).
Step 4: N-Acetylneuraminate 9-phosphate <=> N-Acetylneuraminate. N-Acetylneuraminate 9-phosphate + H2O <=> N-Acetylneuraminate + Orthophosphate (R01805, EC 3.1.3.29). Catalysed by N-acylneuraminate-9-phosphatase: 121590562.
Step 5: N-Acetylneuraminate <=> CMP-N-acetylneuraminate. CTP + N-Acetylneuraminate <=> Diphosphate + CMP-N-acetylneuraminate (R01117, EC 2.7.7.43). Catalysed by N-acylneuraminate/3-deoxy-D-glycero-D-galacto-nononate cytidylyltransferase: Csas (121603499).
Step 6: CMP-N-acetylneuraminate <=> CMP-N-glycoloylneuraminate. Reaction R01115.

C19-Steroid hormone biosynthesis, pregnenolone => testosterone => dihydrotestosterone (module M00976, partly present):
Step 1: Pregnenolone <=> 17alpha-Hydroxypregnenolone. Reaction R03783.
Step 2: 17alpha-Hydroxypregnenolone <=> Dehydroepiandrosterone. Reaction R08517.
Step 3: Dehydroepiandrosterone <=> Androstenedione. Dehydroepiandrosterone + NAD+ <=> Androstenedione + NADH + H+ (R01837, EC 1.1.1.145, 5.3.3.1). Catalysed by 3beta-hydroxy-Delta5-steroid dehydrogenase / steroid Delta-isomerase: 121593679.
Step 4: Androstenedione <=> Testosterone. Testosterone + NAD+ <=> Androstenedione + NADH + H+ (R01836, EC 1.1.1.239). Catalysed by 17beta-estradiol 17-dehydrogenase / 3alpha(17beta)-hydroxysteroid dehydrogenase (NAD+) / 3-oxoacyl-[acyl-carrier protein] reductase alpha subunit: 121595979, 121602781, 121603184, 121603341.
Step 5: Testosterone <=> Dihydrotestosterone. Dihydrotestosterone + NADP+ <=> Testosterone + NADPH + H+ (R02497, EC 1.3.1.22). Catalysed by 3-oxo-5-alpha-steroid 4-dehydrogenase 3 / polyprenol reductase: 121593250.

GABA biosynthesis, eukaryotes, putrescine => GABA (module M00135, partly present):
Step 1: Putrescine <=> N-Acetylputrescine. Reaction R01156.
Step 2: N-Acetylputrescine <=> N4-Acetylaminobutanal. N-Acetylputrescine + H2O + Oxygen <=> N4-Acetylaminobutanal + Ammonia + Hydrogen peroxide (R04025, EC 1.4.3.4). Catalysed by monoamine oxidase: shps (121598510).
Step 3: N4-Acetylaminobutanal <=> 4-Acetamidobutanoate. N4-Acetylaminobutanal + NAD+ + H2O <=> 4-Acetamidobutanoate + NADH + H+ (R05050, EC 1.2.1.3). Catalysed by aldehyde dehydrogenase (NAD+): Aldh, 121589578, 121596411; aldehyde dehydrogenase family 7 member A1: Aldh7A1.
Step 4: 4-Acetamidobutanoate <=> 4-Aminobutanoate. Reaction R01987.

Phosphatidylethanolamine (PE) biosynthesis, PA => PS => PE (module M00093, partly present):
Step 1: Phosphatidate <=> CDP-diacylglycerol. CTP + Phosphatidate <=> Diphosphate + CDP-diacylglycerol (R01799, EC 2.7.7.41). Catalysed by phosphatidate cytidylyltransferase: Cds (121591614).
Step 2: CDP-diacylglycerol <=> Phosphatidylserine. Reaction R01800.
Step 3: Phosphatidylserine <=> Phosphatidylethanolamine. Phosphatidylserine <=> Phosphatidylethanolamine + CO2 (R02055, EC 4.1.1.65). Catalysed by phosphatidylserine decarboxylase: Pisd (121588573).

Further reactions:
* (25R)-3alpha,7alpha,12alpha-Trihydroxy-5beta-cholestan-26-oyl-CoA <=> (25S)-3alpha,7alpha,12alpha-Trihydroxy-5beta-cholestan-26-oyl-CoA (R08734, EC 5.1.99.4). Catalysed by alpha-methylacyl-CoA racemase: Amacr (121596491).
* (25R)-3alpha,7alpha-Dihydroxy-5beta-cholestanoyl-CoA <=> (25S)-3alpha,7alpha-Dihydroxy-5beta-cholestanoyl-CoA (R08739, EC 5.1.99.4). Catalysed by alpha-methylacyl-CoA racemase: Amacr.
* 4,4-Dimethyl-5alpha-cholesta-8,14,24-trien-3beta-ol <=> 14-Demethyllanosterol. 14-Demethyllanosterol + NADP+ <=> 4,4-Dimethyl-5alpha-cholesta-8,14,24-trien-3beta-ol + NADPH + H+ (R05639, EC 1.3.1.70). Catalysed by Delta14-sterol reductase (lamin-B receptor): 121589515, 121601754.
* OPC8-CoA <=> trans-2-Enoyl-OPC8-CoA. OPC8-CoA + FAD <=> trans-2-Enoyl-OPC8-CoA + FADH2 (R07888, EC 1.3.3.6). Catalysed by acyl-CoA oxidase: 121596481, Acox3, 121598711, 121599171, 121599815.
* OPC6-CoA <=> trans-2-Enoyl-OPC6-CoA. OPC6-CoA + FAD <=> trans-2-Enoyl-OPC6-CoA + FADH2 (R07892, EC 1.3.3.6). Catalysed by acyl-CoA oxidase: 121596481, Acox3, 121598711, 121599171, 121599815.
* OPC4-CoA <=> trans-2-Enoyl-OPC4-CoA. OPC4-CoA + FAD <=> trans-2-Enoyl-OPC4-CoA + FADH2 (R07896, EC 1.3.3.6). Catalysed by acyl-CoA oxidase: 121596481, Acox3, 121598711, 121599171, 121599815.
* 4-Coumarate <=> p-Coumaroyl-CoA. ATP + 4-Coumarate + CoA <=> AMP + Diphosphate + p-Coumaroyl-CoA (R01616, EC 6.2.1.12). Catalysed by 4-coumarate--CoA ligase: 121603608.
* Pyruvate <=> Oxaloacetate. ATP + Pyruvate + HCO3- <=> ADP + Orthophosphate + Oxaloacetate (R00344, EC 6.4.1.1). Catalysed by pyruvate carboxylase: PCB (121593591).
* Citrate <=> Acetyl-CoA. ATP + Citrate + CoA <=> ADP + Orthophosphate + Acetyl-CoA + Oxaloacetate (R00352, EC 2.3.3.8). Catalysed by ATP citrate (pro-S)-lyase: ATPCL (121595805).
* 2-Oxoglutarate <=> L-Glutamate. L-Glutamate + NADP+ + H2O <=> 2-Oxoglutarate + Ammonia + NADPH + H+ (R00248, EC 1.4.1.3). Catalysed by glutamate dehydrogenase (NAD(P)+): Gdh (121587880), bb8 (121603479).
* D-Erythrose 4-phosphate + Glycerone phosphate <=> Sedoheptulose 1,7-bisphosphate. Sedoheptulose 1,7-bisphosphate <=> Glycerone phosphate + D-Erythrose 4-phosphate (R01829, EC 4.1.2.13). Catalysed by fructose-bisphosphate aldolase, class I: Ald1.
* 7,8-Dihydroneopterin 3'-triphosphate <=> 7,8-Dihydroneopterin. 7,8-Dihydroneopterin 3'-triphosphate + 3 H2O <=> 7,8-Dihydroneopterin + 3 Orthophosphate (R04620, EC 3.1.3.1). Catalysed by alkaline phosphatase: 121598935, 121599898.
* Dihydropteroate <=> Dihydrofolate. ATP + Dihydropteroate + L-Glutamate <=> ADP + Orthophosphate + Dihydrofolate (R02237, EC 6.3.2.17). Catalysed by folylpolyglutamate synthase: Fpgs1 (121592019).
* 3-Methyl-2-oxobutanoic acid <=> L-Valine. L-Valine + 2-Oxoglutarate <=> 3-Methyl-2-oxobutanoic acid + L-Glutamate (R01214, EC 2.6.1.42). Catalysed by branched-chain amino acid aminotransferase: Bcat.
* (S)-3-Methyl-2-oxopentanoic acid <=> L-Isoleucine. L-Isoleucine + 2-Oxoglutarate <=> (S)-3-Methyl-2-oxopentanoic acid + L-Glutamate (R02199, EC 2.6.1.42). Catalysed by branched-chain amino acid aminotransferase: Bcat.
* Dolichyl phosphate D-mannose + [Protein]-L-serine <=> (Man)1 (Ser/Thr)1. Dolichyl phosphate D-mannose + [Protein]-L-serine <=> Dolichyl phosphate + G13027 (R07620, EC 2.4.1.109). Catalysed by dolichyl-phosphate-mannose-protein mannosyltransferase: rt (121599959).
* (GalNAc)1 (GlcNAc)1 (Man)1 (Rib-ol)1 (P)2 (Ser/Thr)1 <=> (GalNAc)1 (GlcNAc)1 (Man)1 (Rib-ol)2 (P)3 (Ser/Thr)1. G13093 + CDP-ribitol <=> G13094 + CMP (R12295, EC 2.7.8.-). Catalysed by fukutin-related protein: 121597134.
* (GalNAc)1 (GlcNAc)1 (Man)1 (Rib-ol)2 (Xyl)1 (P)3 (Ser/Thr)1 <=> (GalNAc)1 (GlcA)1 (GlcNAc)1 (Man)1 (Rib-ol)2 (Xyl)1 (P)3 (Ser/Thr)1. G13095 + UDP-D-glucuronate <=> G13096 + UDP (R12296, EC 2.4.1.-). Catalysed by beta-1,4-glucuronyltransferase 1: 121600109.
* D-Glycerate <=> 2-Phospho-D-glycerate. D-Glycerate + ATP <=> 2-Phospho-D-glycerate + ADP (R08572, EC 2.7.1.165). Catalysed by glycerate 2-kinase: 121596941.
* L-Glutamate <=> L-Glutamyl-tRNA(Glu). tRNA(Glu) + L-Glutamate + ATP <=> L-Glutamyl-tRNA(Glu) + Diphosphate + AMP (R05578, EC 6.1.1.17). Catalysed by glutamyl-tRNA synthetase: GluRS-m (121591092); bifunctional glutamyl/prolyl-tRNA synthetase: GluProRS (121590589).
* Malonyl-[acp] methyl ester <=> 3-Ketoglutaryl-[acp] methyl ester. Malonyl-[acp] methyl ester + Malonyl-[acyl-carrier protein] <=> 3-Ketoglutaryl-[acp] methyl ester + CO2 + Acyl-carrier protein (R10115, EC 2.3.1.179). Catalysed by 3-oxoacyl-[acyl-carrier-protein] synthase II: 121588181.
* Glutaryl-[acp] methyl ester <=> 3-Ketopimeloyl-[acp] methyl ester. Glutaryl-[acp] methyl ester + Malonyl-[acyl-carrier protein] <=> 3-Ketopimeloyl-[acp] methyl ester + CO2 + Acyl-carrier protein (R10119, EC 2.3.1.179). Catalysed by 3-oxoacyl-[acyl-carrier-protein] synthase II: 121588181.
* Uridine <=> alpha-D-Ribose 1-phosphate. Uridine + Orthophosphate <=> Uracil + alpha-D-Ribose 1-phosphate (R01876, EC 2.4.2.3). Catalysed by uridine phosphorylase: 121603420.
* FMN <=> FAD. ATP + FMN <=> Diphosphate + FAD (R00161, EC 2.7.7.2). Catalysed by FAD synthetase: 121587769.
* 5-Methoxy-2-methyl-3-(all-trans-polyprenyl)benzene-1,4-diol <=> 3-Demethylubiquinol. 5-Methoxy-2-methyl-3-(all-trans-polyprenyl)benzene-1,4-diol + Reduced acceptor + Oxygen <=> 3-Demethylubiquinol + Acceptor + H2O (R12067, EC 1.14.99.60). Catalysed by 3-demethoxyubiquinol 3-hydroxylase: Coq7 (121589595).
* L-Cystathionine <=> L-Homocysteine. L-Cystathionine + H2O <=> L-Homocysteine + Ammonia + Pyruvate (R01286, EC 4.4.1.13). Catalysed by kynurenine---oxoglutarate transaminase / cysteine-S-conjugate beta-lyase / glutamine---phenylpyruvate transaminase: Kyat (121598232).
* 5-Carboxy-2-pentenoyl-CoA <=> (3S)-3-Hydroxyadipyl-CoA. 5-Carboxy-2-pentenoyl-CoA + H2O <=> (3S)-3-Hydroxyadipyl-CoA (R06942, EC 4.2.1.17). Catalysed by enoyl-CoA hydratase: Echs1; enoyl-CoA hydratase / long-chain 3-hydroxyacyl-CoA dehydrogenase: Mtpalpha.
* (3S)-3-Hydroxyadipyl-CoA <=> 3-Oxoadipyl-CoA. (3S)-3-Hydroxyadipyl-CoA + NAD+ <=> 3-Oxoadipyl-CoA + NADH + H+ (R06941, EC 1.1.1.35). Catalysed by 3-hydroxyacyl-CoA dehydrogenase: 121600296.
* Coproporphyrinogen III <=> Coproporphyrin III. Coproporphyrinogen III + 3 Oxygen <=> Coproporphyrin III + 3 Hydrogen peroxide (R04178, EC 1.3.3.15). Catalysed by protoporphyrinogen/coproporphyrinogen III oxidase: Ppox.
* D-Fructose 6-phosphate <=> D-Mannose 6-phosphate. D-Mannose 6-phosphate <=> D-Fructose 6-phosphate (R00772, EC 5.3.1.8). Catalysed by mannose-6-phosphate isomerase: Mpi (121596954).
* Oxaloacetate <=> L-Aspartate. L-Aspartate + 2-Oxoglutarate <=> Oxaloacetate + L-Glutamate (R00355, EC 2.6.1.1). Catalysed by aspartate aminotransferase, cytoplasmic: Got1; aspartate aminotransferase, mitochondrial: Got2.
* Pyruvate <=> L-Alanine. L-Alanine + 2-Oxoglutarate <=> Pyruvate + L-Glutamate (R00258, EC 2.6.1.2). Catalysed by alanine transaminase: 121588637.
* 7,8-Dihydroneopterin 3'-triphosphate <=> 6-Carboxy-5,6,7,8-tetrahydropterin. 7,8-Dihydroneopterin 3'-triphosphate + H2O <=> 6-Carboxy-5,6,7,8-tetrahydropterin + Acetaldehyde + Triphosphate (R09959, EC 4.1.2.50). Catalysed by 6-pyruvoyltetrahydropterin/6-carboxytetrahydropterin synthase: purple.
* Acetate <=> Acetyl-CoA. ATP + Acetate + CoA <=> AMP + Diphosphate + Acetyl-CoA (R00235, EC 6.2.1.1). Catalysed by acetyl-CoA synthetase: AcCoAS (121592408).
* L-Gulonate <=> L-Gulono-1,4-lactone. L-Gulono-1,4-lactone + H2O <=> L-Gulonate (R02933, EC 3.1.1.17). Catalysed by gluconolactonase: 121596101.
* 2-Oxo-3-hydroxy-4-phosphobutanoate <=> O-Phospho-4-hydroxy-L-threonine. O-Phospho-4-hydroxy-L-threonine + 2-Oxoglutarate <=> 2-Oxo-3-hydroxy-4-phosphobutanoate + L-Glutamate (R05085, EC 2.6.1.52). Catalysed by phosphoserine aminotransferase: 121603586.
* Pyridoxine phosphate <=> Pyridoxal phosphate. Pyridoxine phosphate + Oxygen <=> Hydrogen peroxide + Pyridoxal phosphate (R00278, EC 1.4.3.5). Catalysed by pyridoxamine 5'-phosphate oxidase: 121601389.
* Thiamin monophosphate <=> Thiamine. Thiamin monophosphate + H2O <=> Thiamine + Orthophosphate (R02135, EC 3.1.3.1). Catalysed by alkaline phosphatase: 121598935, 121599898.
* Thiamine <=> Thiamin diphosphate. ATP + Thiamine <=> AMP + Thiamin diphosphate (R00619, EC 2.7.6.2). Catalysed by thiamine pyrophosphokinase: 121591015.
* L-Tryptophan <=> Tryptamine. L-Tryptophan <=> Tryptamine + CO2 (R00685, EC 4.1.1.105, 4.1.1.28). Catalysed by aromatic-L-amino-acid/L-tryptophan decarboxylase: 121595893.
* 17alpha-Hydroxypregnenolone <=> 17alpha-Hydroxyprogesterone. 17alpha-Hydroxypregnenolone + NAD+ <=> 17alpha-Hydroxyprogesterone + NADH + H+ (R03327, EC 1.1.1.145, 5.3.3.1). Catalysed by 3beta-hydroxy-Delta5-steroid dehydrogenase / steroid Delta-isomerase: 121593679.
* Pregnenolone <=> Progesterone. Pregnenolone + NAD+ <=> Progesterone + NADH + H+ (R02216, EC 1.1.1.145, 5.3.3.1). Catalysed by 3beta-hydroxy-Delta5-steroid dehydrogenase / steroid Delta-isomerase: 121593679.
